agita_genomic (mishakula-group/Dechloromonas_agitata_GSM): (5Z)-dodecenoate biosynthesis I
Organism: an organism or community that the file does not name
49 reactions and 11 genes.

- (R)-3-Hydroxybutanoyl-[acyl-carrier protein]-c0 → H2O-c0 + But-2-enoyl-[acyl-carrier protein]-c0 in the cytosol. (3R)-3-Hydroxybutanoyl-[acyl-carrier-protein] hydro-lyase (EC 4.2.1.59, 4.2.1.58, 4.2.1.60, 4.2.1.61), encoded by NZ_KI912532_1_2838980_2838549.
- H+-c0 + NADH-c0 + But-2-enoyl-[acyl-carrier protein]-c0 → NAD-c0 + Butyryl-ACP in the cytosol. Butyryl-[acyl-carrier protein]:malonyl-CoA C-acyltransferase(decarboxylating, oxoacyl- and enoyl-reducing) (EC 1.3.1.9), encoded by NZ_KI912532_1_1936474_1935722 or NZ_KI912532_1_2278586_2280244 or NZ_KI912532_1_2784610_2785392 or NZ_KI912532_1_3248902_3250452 or NZ_KI912532_1_615450_613840.
- H+-c0 + Butyryl-ACP + Malonyl-acyl-carrierprotein--c0 → CO2-c0 + 3-Oxohexanoyl-[acp]-c0 + ACP-c0 in the cytosol. butyryl-[acyl-carrier protein]:malonyl-[acyl-carrier-protein] C-acyltransferase (decarboxylating) (EC 2.3.1.179, 2.3.1.41), encoded by NZ_KI912532_1_2278586_2280244 or NZ_KI912532_1_2698540_2699496 or NZ_KI912532_1_2701574_2702806 or NZ_KI912532_1_3248902_3250452 or NZ_KI912532_1_615450_613840 or NZ_KI912532_1_937636_936392.
- NADP-c0 + D-3-Hydroxyhexanoyl-[acp]-c0 ⇌ H+-c0 + NADPH-c0 + 3-Oxohexanoyl-[acp]-c0 in the cytosol. (3R)-3-Hydroxyhexanoyl-[acyl-carrier-protein]:NADP+ oxidoreductase (EC 1.1.1.100), encoded by NZ_KI912532_1_1567951_1567211 or NZ_KI912532_1_2278586_2280244 or NZ_KI912532_1_2700445_2701182 or NZ_KI912532_1_3248902_3250452 or NZ_KI912532_1_615450_613840.
- H+-c0 + NADH-c0 + (2E)-Tetradecenoyl-[acp]-c0 → NAD-c0 + Myristoyl-ACP in the cytosol. Tetradecanoyl-[acyl-carrier protein]:malonyl-CoA C-acyltransferase(decarboxylating, oxoacyl- and enoyl-reducing) (EC 1.3.1.9), encoded by NZ_KI912532_1_1936474_1935722 or NZ_KI912532_1_2278586_2280244 or NZ_KI912532_1_2784610_2785392 or NZ_KI912532_1_3248902_3250452 or NZ_KI912532_1_615450_613840.
- H+-c0 + Myristoyl-ACP + Malonyl-acyl-carrierprotein--c0 → CO2-c0 + 3-oxohexadecanoyl-acp-c0 + ACP-c0 in the cytosol. Tetradecanoyl-[acyl-carrier protein]:malonyl-[acyl-carrier-protein] C-acyltransferase (decarboxylating) (EC 2.3.1.179, 2.3.1.41), encoded by NZ_KI912532_1_2278586_2280244 or NZ_KI912532_1_2698540_2699496 or NZ_KI912532_1_2701574_2702806 or NZ_KI912532_1_3248902_3250452 or NZ_KI912532_1_615450_613840 or NZ_KI912532_1_937636_936392.
- NADP-c0 + R-3-hydroxypalmitoyl-acyl-carrierprotein--c0 ⇌ H+-c0 + NADPH-c0 + 3-oxohexadecanoyl-acp-c0 in the cytosol. (3R)-3-Hydroxypalmitoyl-[acyl-carrier-protein]:NADP+ oxidoreductase (EC 1.1.1.100), encoded by NZ_KI912532_1_1567951_1567211 or NZ_KI912532_1_2278586_2280244 or NZ_KI912532_1_2700445_2701182 or NZ_KI912532_1_3248902_3250452 or NZ_KI912532_1_615450_613840.
- H+-c0 + NADH-c0 + (2E)-Dodecenoyl-[acp]-c0 → NAD-c0 + Dodecanoyl-ACP in the cytosol. Dodecanoyl-[acyl-carrier protein]:malonyl-CoA C-acyltransferase(decarboxylating, oxoacyl- and enoyl-reducing) (EC 1.3.1.9), encoded by NZ_KI912532_1_1936474_1935722 or NZ_KI912532_1_2278586_2280244 or NZ_KI912532_1_2784610_2785392 or NZ_KI912532_1_3248902_3250452 or NZ_KI912532_1_615450_613840.
- H+-c0 + Dodecanoyl-ACP + Malonyl-acyl-carrierprotein--c0 → CO2-c0 + 3-oxotetradecanoyl-acp-c0 + ACP-c0 in the cytosol. dodecanoyl-[acyl-carrier-protein]:malonyl-[acyl-carrier-protein] C-acyltransferase (decarboxylating) (EC 2.3.1.179, 2.3.1.41), encoded by NZ_KI912532_1_2278586_2280244 or NZ_KI912532_1_2698540_2699496 or NZ_KI912532_1_2701574_2702806 or NZ_KI912532_1_3248902_3250452 or NZ_KI912532_1_615450_613840 or NZ_KI912532_1_937636_936392.
- NADP-c0 + (R)-3-Hydroxytetradecanoyl-[acyl-carrier-protein]-c0 ⇌ H+-c0 + NADPH-c0 + 3-oxotetradecanoyl-acp-c0 in the cytosol. (3R)-3-Hydroxytetradecanoyl-[acyl-carrier-protein]:NADP+ oxidoreductase (EC 1.1.1.100), encoded by NZ_KI912532_1_1567951_1567211 or NZ_KI912532_1_2278586_2280244 or NZ_KI912532_1_2700445_2701182 or NZ_KI912532_1_3248902_3250452 or NZ_KI912532_1_615450_613840.
- H+-c0 + NADH-c0 + (2E)-Octenoyl-[acp]-c0 → NAD-c0 + Octanoyl-ACP in the cytosol. Octanoyl-[acyl-carrier protein]:malonyl-CoA C-acyltransferase(decarboxylating, oxoacyl- and enoyl-reducing) (EC 1.3.1.9), encoded by NZ_KI912532_1_1936474_1935722 or NZ_KI912532_1_2278586_2280244 or NZ_KI912532_1_2784610_2785392 or NZ_KI912532_1_3248902_3250452 or NZ_KI912532_1_615450_613840.
- H+-c0 + Octanoyl-ACP + Malonyl-acyl-carrierprotein--c0 → CO2-c0 + 3-oxodecanoyl-acp-c0 + ACP-c0 in the cytosol. Octanoyl-[acyl-carrier protein]:malonyl-[acyl-carrier-protein] C-acyltransferase (decarboxylating) (EC 2.3.1.179, 2.3.1.41), encoded by NZ_KI912532_1_2278586_2280244 or NZ_KI912532_1_2698540_2699496 or NZ_KI912532_1_2701574_2702806 or NZ_KI912532_1_3248902_3250452 or NZ_KI912532_1_615450_613840 or NZ_KI912532_1_937636_936392.
- H+-c0 + NADPH-c0 + 3-oxodecanoyl-acp-c0 → NADP-c0 + (R)-3-Hydroxydecanoyl-[acyl-carrier protein]-c0 in the cytosol. (3R)-3-Hydroxydecanoyl-[acyl-carrier-protein]:NADP+ oxidoreductase (EC 1.1.1.100), encoded by NZ_KI912532_1_1567951_1567211 or NZ_KI912532_1_2278586_2280244 or NZ_KI912532_1_2700445_2701182 or NZ_KI912532_1_3248902_3250452 or NZ_KI912532_1_615450_613840.
- (R)-3-Hydroxydecanoyl-[acyl-carrier protein]-c0 ⇌ H2O-c0 + (2E)-Decenoyl-[acp]-c0 in the cytosol. (3R)-3-Hydroxybutanoyl-[acyl-carrier-protein] hydro-lyase (EC 2.3.1.86), encoded by NZ_KI912532_1_2278586_2280244 or NZ_KI912532_1_2838980_2838549 or NZ_KI912532_1_3248902_3250452 or NZ_KI912532_1_615450_613840.
- D-3-Hydroxyhexanoyl-[acp]-c0 ⇌ H2O-c0 + (2E)-Hexenoyl-[acp]-c0 in the cytosol. (3R)-3-Hydroxybutanoyl-[acyl-carrier-protein] hydro-lyase (EC 2.3.1.86), encoded by NZ_KI912532_1_2278586_2280244 or NZ_KI912532_1_2838980_2838549 or NZ_KI912532_1_3248902_3250452 or NZ_KI912532_1_615450_613840.
- R-3-hydroxypalmitoyl-acyl-carrierprotein--c0 ⇌ H2O-c0 + (2E)-Hexadecenoyl-[acp]-c0 in the cytosol. (3R)-3-Hydroxypalmitoyl-[acyl-carrier-protein] hydro-lyase (EC 2.3.1.86), encoded by NZ_KI912532_1_2278586_2280244 or NZ_KI912532_1_2838980_2838549 or NZ_KI912532_1_3248902_3250452 or NZ_KI912532_1_615450_613840.
- (R)-3-Hydroxytetradecanoyl-[acyl-carrier-protein]-c0 ⇌ H2O-c0 + (2E)-Tetradecenoyl-[acp]-c0 in the cytosol. (3R)-3-Hydroxypalmitoyl-[acyl-carrier-protein] hydro-lyase (EC 2.3.1.86), encoded by NZ_KI912532_1_2278586_2280244 or NZ_KI912532_1_2838980_2838549 or NZ_KI912532_1_3248902_3250452 or NZ_KI912532_1_615450_613840.
- R-3-hydroxypalmitoyl-acyl-carrierprotein--c0 ⇌ H2O-c0 + 2-Hexadecenoyl-[acyl-carrier protein] in the cytosol. (3R)-3-Hydroxypalmitoyl-[acyl-carrier protein] hydro-lyase (EC 4.2.1.59, 4.2.1.58, 4.2.1.60, 4.2.1.61), encoded by NZ_KI912532_1_2838980_2838549.
- (R)-3-Hydroxyacyl-[acyl-carrier protein]-c0 ⇌ H2O-c0 + But-2-enoyl-[acyl-carrier protein]-c0 in the cytosol. 3-hydroxyacyl-[acyl-carrier-protein] dehydratase (n-C4:0) (EC 4.2.1.59, 4.2.1.58, 4.2.1.60, 4.2.1.61), encoded by NZ_KI912532_1_2838980_2838549.
- H+-c0 + NADH-c0 + (2E)-Hexadecenoyl-[acp]-c0 → NAD-c0 + Palmitoyl-ACP in the cytosol. trans hexadecenoyl-[acp] reductase (EC 1.3.1.9), encoded by NZ_KI912532_1_1936474_1935722 or NZ_KI912532_1_2784610_2785392. Closed in the default model.
- H+-c0 + Malonyl-acyl-carrierprotein--c0 + Palmitoyl-ACP → CO2-c0 + ACP-c0 + 3-Oxooctadecanoyl-[acyl-carrier protein]-c0 in the cytosol. 3-oxoacyl-[acyl-carrier-protein] synthase (n-C18:0) (EC 2.3.1.179, 2.3.1.41), encoded by NZ_KI912532_1_2701574_2702806 or NZ_KI912532_1_937636_936392.
- H+-c0 + NADPH-c0 + 3-Oxooctadecanoyl-[acyl-carrier protein]-c0 ⇌ NADP-c0 + R-3-Hydroxyoctadecanoyl-acyl-carrierprotein--c0 in the cytosol. 3-oxoacyl-[acyl-carrier-protein] reductase (n-C18:0) (EC 1.1.1.100), encoded by NZ_KI912532_1_1567951_1567211 or NZ_KI912532_1_2700445_2701182.
- NADP-c0 + (R)-3-Hydroxybutanoyl-[acyl-carrier protein]-c0 ⇌ H+-c0 + NADPH-c0 + Acetoacetyl-ACP-c0 in the cytosol. (3R)-3-Hydroxybutanoyl-[acyl-carrier protein]:NADP+ oxidoreductase (EC 1.1.1.100), encoded by NZ_KI912532_1_1567951_1567211 or NZ_KI912532_1_2278586_2280244 or NZ_KI912532_1_2700445_2701182 or NZ_KI912532_1_3248902_3250452 or NZ_KI912532_1_615450_613840.
- H+-c0 + NADH-c0 + (2E)-Hexenoyl-[acp]-c0 → NAD-c0 + Hexanoyl-ACP in the cytosol. Hexanoyl-[acyl-carrier protein]:malonyl-CoA C-acyltransferase(decarboxylating, oxoacyl- and enoyl-reducing) (EC 1.3.1.9), encoded by NZ_KI912532_1_1936474_1935722 or NZ_KI912532_1_2278586_2280244 or NZ_KI912532_1_2784610_2785392 or NZ_KI912532_1_3248902_3250452 or NZ_KI912532_1_615450_613840.
- H+-c0 + Hexanoyl-ACP + Malonyl-acyl-carrierprotein--c0 → CO2-c0 + 3-oxooctanoyl-acp-c0 + ACP-c0 in the cytosol. hexanoyl-[acyl-carrier protein]:malonyl-[acyl-carrier-protein] C-acyltransferase (decarboxylating) (EC 2.3.1.179, 2.3.1.41), encoded by NZ_KI912532_1_2278586_2280244 or NZ_KI912532_1_2698540_2699496 or NZ_KI912532_1_2701574_2702806 or NZ_KI912532_1_3248902_3250452 or NZ_KI912532_1_615450_613840 or NZ_KI912532_1_937636_936392.
- NADP-c0 + (R)-3-Hydroxyoctanoyl-[acyl-carrier protein]-c0 ⇌ H+-c0 + NADPH-c0 + 3-oxooctanoyl-acp-c0 in the cytosol. (3R)-3-Hydroxyoctanoyl-[acyl-carrier-protein]:NADP+ oxidoreductase (EC 1.1.1.100), encoded by NZ_KI912532_1_1567951_1567211 or NZ_KI912532_1_2278586_2280244 or NZ_KI912532_1_2700445_2701182 or NZ_KI912532_1_3248902_3250452 or NZ_KI912532_1_615450_613840.
- H+-c0 + NADH-c0 + (2E)-Decenoyl-[acp]-c0 → NAD-c0 + Decanoyl-ACP in the cytosol. Decanoyl-[acyl-carrier protein]:malonyl-CoA C-acyltransferase(decarboxylating, oxoacyl- and enoyl-reducing) (EC 1.3.1.9), encoded by NZ_KI912532_1_1936474_1935722 or NZ_KI912532_1_2278586_2280244 or NZ_KI912532_1_2784610_2785392 or NZ_KI912532_1_3248902_3250452 or NZ_KI912532_1_615450_613840.
- H+-c0 + Decanoyl-ACP + Malonyl-acyl-carrierprotein--c0 → CO2-c0 + 3-oxododecanoyl-acp-c0 + ACP-c0 in the cytosol. Decanoyl-[acyl-carrier protein]:malonyl-[acyl-carrier-protein] C-acyltransferase (decarboxylating) (EC 2.3.1.179, 2.3.1.41), encoded by NZ_KI912532_1_2278586_2280244 or NZ_KI912532_1_2698540_2699496 or NZ_KI912532_1_2701574_2702806 or NZ_KI912532_1_3248902_3250452 or NZ_KI912532_1_615450_613840 or NZ_KI912532_1_937636_936392.
- NADP-c0 + D-3-Hydroxydodecanoyl-[acp]-c0 ⇌ H+-c0 + NADPH-c0 + 3-oxododecanoyl-acp-c0 in the cytosol. (3R)-3-Hydroxydodecanoyl-[acyl-carrier-protein]:NADP+ oxidoreductase (EC 1.1.1.100), encoded by NZ_KI912532_1_1567951_1567211 or NZ_KI912532_1_2278586_2280244 or NZ_KI912532_1_2700445_2701182 or NZ_KI912532_1_3248902_3250452 or NZ_KI912532_1_615450_613840.
- H+-c0 + Malonyl-acyl-carrierprotein--c0 + Acetyl-ACP-c0 → CO2-c0 + Acetoacetyl-ACP-c0 + ACP-c0 in the cytosol. Acyl-[acyl-carrier-protein]:malonyl-[acyl-carrier-protein] C-acyltransferase (decarboxylating) (EC 2.3.1.179, 2.3.1.41), encoded by NZ_KI912532_1_2278586_2280244 or NZ_KI912532_1_2698540_2699496 or NZ_KI912532_1_2701574_2702806 or NZ_KI912532_1_3248902_3250452 or NZ_KI912532_1_615450_613840 or NZ_KI912532_1_937636_936392.
- H+-c0 + NADH-c0 + (2E)-Octadecenoyl-[acp]-c0 → NAD-c0 + Stearoyl-[acyl-carrier protein] in the cytosol. rxn07579 (EC 1.3.1.9), encoded by NZ_KI912532_1_1936474_1935722 or NZ_KI912532_1_2784610_2785392.
- H+-c0 + NADH-c0 + trans-3-cis-5-dodecenoyl-[acyl-carrier protein]-c0 ⇌ NAD-c0 + cis-dodec-5-enoyl-[acyl-carrier protein] in the cytosol. enoyl-[acyl-carrier-protein] reductase (NADH) (n-C12:1) (EC 1.3.1.9), encoded by NZ_KI912532_1_1936474_1935722 or NZ_KI912532_1_2784610_2785392.
- H+-c0 + Malonyl-acyl-carrierprotein--c0 + cis-dodec-5-enoyl-[acyl-carrier protein] → CO2-c0 + ACP-c0 + 3-oxo-cis-myristol-7-eoyl-[acyl-carrier protein]-c0 in the cytosol. 3-oxoacyl-[acyl-carrier-protein] synthase (n-C14:1) (EC 2.3.1.179, 2.3.1.41), encoded by NZ_KI912532_1_2701574_2702806 or NZ_KI912532_1_937636_936392.
- H+-c0 + NADPH-c0 + 3-oxo-cis-myristol-7-eoyl-[acyl-carrier protein]-c0 ⇌ NADP-c0 + (R)-3-hydroxy-cis-myristol-7-eoyl-[acyl-carrier protein]-c0 in the cytosol. 3-oxoacyl-[acyl-carrier-protein] reductase (n-C14:1) (EC 1.1.1.100), encoded by NZ_KI912532_1_1567951_1567211 or NZ_KI912532_1_2700445_2701182.
- (R)-3-hydroxy-cis-myristol-7-eoyl-[acyl-carrier protein]-c0 → H2O-c0 + trans-3-cis-7-myristoleoyl-[acyl-carrier protein]-c0 in the cytosol. 3-hydroxyacyl-[acyl-carrier-protein] dehydratase (n-C14:1) (EC 4.2.1.59, 4.2.1.58, 4.2.1.60, 4.2.1.61), encoded by NZ_KI912532_1_2838980_2838549.
- H+-c0 + NADH-c0 + trans-3-cis-7-myristoleoyl-[acyl-carrier protein]-c0 ⇌ NAD-c0 + Tetradecenoyl-ACP in the cytosol. enoyl-[acyl-carrier-protein] reductase (NADH) (n-C14:1) (EC 1.3.1.9), encoded by NZ_KI912532_1_1936474_1935722 or NZ_KI912532_1_2784610_2785392.
- H+-c0 + Malonyl-acyl-carrierprotein--c0 + Tetradecenoyl-ACP → CO2-c0 + ACP-c0 + 3-oxo-cis-palm-9-eoyl-[acyl-carrier protein]-c0 in the cytosol. 3-oxoacyl-[acyl-carrier-protein] synthase (n-C16:1) (EC 2.3.1.179, 2.3.1.41), encoded by NZ_KI912532_1_2701574_2702806 or NZ_KI912532_1_937636_936392.
- H+-c0 + NADPH-c0 + 3-oxo-cis-palm-9-eoyl-[acyl-carrier protein]-c0 ⇌ NADP-c0 + (R)-3-hydroxy-cis-palm-9-eoyl-[acyl-carrier protein]-c0 in the cytosol. 3-oxoacyl-[acyl-carrier-protein] reductase (n-C16:1) (EC 1.1.1.100), encoded by NZ_KI912532_1_1567951_1567211 or NZ_KI912532_1_2700445_2701182.
- (R)-3-hydroxy-cis-palm-9-eoyl-[acyl-carrier protein]-c0 → H2O-c0 + trans-3-cis-9-palmitoleoyl-[acyl-carrier protein]-c0 in the cytosol. 3-hydroxyacyl-[acyl-carrier-protein] dehydratase (n-C16:1) (EC 4.2.1.59, 4.2.1.58, 4.2.1.60, 4.2.1.61), encoded by NZ_KI912532_1_2838980_2838549.
- H+-c0 + NADH-c0 + trans-3-cis-9-palmitoleoyl-[acyl-carrier protein]-c0 ⇌ NAD-c0 + Hexadecenoyl-ACP in the cytosol. enoyl-[acyl-carrier-protein] reductase (NADH) (n-C16:1) (EC 1.3.1.9), encoded by NZ_KI912532_1_1936474_1935722 or NZ_KI912532_1_2784610_2785392.
- H+-c0 + Malonyl-acyl-carrierprotein--c0 + Hexadecenoyl-ACP → CO2-c0 + ACP-c0 + 3-oxo-cis-vacc-11-enoyl-[acyl-carrier protein]-c0 in the cytosol. 3-oxoacyl-[acyl-carrier-protein] synthase (n-C18:1) (EC 2.3.1.179, 2.3.1.41), encoded by NZ_KI912532_1_2701574_2702806 or NZ_KI912532_1_937636_936392.
- H+-c0 + NADPH-c0 + 3-oxo-cis-vacc-11-enoyl-[acyl-carrier protein]-c0 ⇌ NADP-c0 + (R)-3-hydroxy-cis-vacc-11-enoyl-[acyl-carrier protein]-c0 in the cytosol. 3-oxoacyl-[acyl-carrier-protein] reductase (n-C18:1) (EC 1.1.1.100), encoded by NZ_KI912532_1_1567951_1567211 or NZ_KI912532_1_2700445_2701182.
- (R)-3-hydroxy-cis-vacc-11-enoyl-[acyl-carrier protein]-c0 → H2O-c0 + trans-3-cis-11-vacceoyl-[acyl-carrier protein]-c0 in the cytosol. 3-hydroxyacyl-[acyl-carrier-protein] dehydratase (n-C18:1) (EC 4.2.1.59, 4.2.1.58, 4.2.1.60, 4.2.1.61), encoded by NZ_KI912532_1_2838980_2838549.
- H+-c0 + NADH-c0 + trans-3-cis-11-vacceoyl-[acyl-carrier protein]-c0 ⇌ NAD-c0 + Octadecenoyl-ACP in the cytosol. enoyl-[acyl-carrier-protein] reductase (NADH) (n-C18:1) (EC 1.3.1.9), encoded by NZ_KI912532_1_1936474_1935722 or NZ_KI912532_1_2784610_2785392.
- H+-c0 + NADPH-c0 + 3-oxo-cis-dodec-5-enoyl-[acyl-carrier protein]-c0 ⇌ NADP-c0 + (R)-3-hydroxy-cis-dodec-5-enoyl-[acyl-carrier protein]-c0 in the cytosol. 3-oxoacyl-[acyl-carrier-protein] reductase (n-C12:1) (EC 1.1.1.100), encoded by NZ_KI912532_1_1567951_1567211 or NZ_KI912532_1_2700445_2701182.
- (R)-3-hydroxy-cis-dodec-5-enoyl-[acyl-carrier protein]-c0 → H2O-c0 + trans-3-cis-5-dodecenoyl-[acyl-carrier protein]-c0 in the cytosol. 3-hydroxyacyl-[acyl-carrier-protein] dehydratase (n-C12:1) (EC 4.2.1.59, 4.2.1.58, 4.2.1.60, 4.2.1.61), encoded by NZ_KI912532_1_2838980_2838549.
- H+-c0 + Malonyl-acyl-carrierprotein--c0 + cis-dec-3-enoyl-[acyl-carrier protein] → CO2-c0 + ACP-c0 + 3-oxo-cis-dodec-5-enoyl-[acyl-carrier protein]-c0 in the cytosol. 3-oxoacyl-[acyl-carrier-protein] synthase (n-C12:1) (EC 2.3.1.179, 2.3.1.41), encoded by NZ_KI912532_1_2701574_2702806 or NZ_KI912532_1_937636_936392.
- H+-c0 + Malonyl-acyl-carrierprotein--c0 → CO2-c0 + Acetyl-ACP-c0 in the cytosol. MALONYL-ACPDECARBOX-RXN (EC 2.3.1.179, 2.3.1.41), encoded by NZ_KI912532_1_2701574_2702806 or NZ_KI912532_1_937636_936392.
- (R)-3-Hydroxyoctanoyl-[acyl-carrier protein]-c0 → H2O-c0 + (2E)-Octenoyl-[acp]-c0 in the cytosol. (3R)-3-Hydroxybutanoyl-[acyl-carrier-protein] hydro-lyase (EC 2.3.1.86), encoded by NZ_KI912532_1_2278586_2280244 or NZ_KI912532_1_2838980_2838549 or NZ_KI912532_1_3248902_3250452 or NZ_KI912532_1_615450_613840.